# Cardiolipin Biosynthesis CL(14:1(9Z)/14:1(9Z)/18:1(11Z)/20:1(13Z)) (PW010661)

Organism: Saccharomyces cerevisiae S288C
Source: YMDB

## Reactions of these enzymes among the pathway's metabolites
1. PA(14:1(9Z)/14:1(9Z)) + Hydrogen Ion + Cytidine triphosphate => Pyrophosphate + CDP-DG(14:1(9Z)/14:1(9Z)); enzyme: Phosphatidate cytidylyltransferase (CDS1), Phosphatidate cytidylyltransferase, mitochondrial (TAM41)
2. CDP-DG(14:1(9Z)/14:1(9Z)) + Glycerol 3-phosphate => PGP(16:0/16:0) + Hydrogen Ion + Cytidine monophosphate; enzyme: CDP-diacylglycerol--glycerol-3-phosphate 3-phosphatidyltransferase (PGS1)
3. PGP(16:0/16:0) + water => phosphate + PG(16:0/16:0); enzyme: Phosphatidylglycerophosphatase GEP4, mitochondrial (GEP4)
4. PG(16:0/16:0) + CDP-DG(18:1(11Z)/20:1(13Z)) => Cytidine monophosphate + Hydrogen Ion + CL(14:1(9Z)/14:1(9Z)/18:1(11Z)/20:1(13Z)); enzyme: Cardiolipin synthase (CRD1)
5. CL(14:1(9Z)/14:1(9Z)/18:1(11Z)/20:1(13Z)) => 1-MLCL(0:0/16:0/16:0/16:0); enzyme: Cld1p (N1P9W4)
6. 2-MLCL(16:0/16:0/16:0/0:0) => CL(14:1(9Z)/14:1(9Z)/18:1(11Z)/20:1(13Z)); enzyme: Taz1p (N1NWI7)

## Proteins
Probable 1-acyl-sn-glycerol-3-phosphate acyltransferase (SLC1, YDL052C, P33333); Glycerol-3-phosphate O-acyltransferase 1 (GPT1, YBL011W, P32784); Glycerol-3-phosphate O-acyltransferase 2 (GPT2, YKR067W, P36148); Lysophospholipid acyltransferase (ALE1, YOR175C, Q08548); CDP-diacylglycerol--glycerol-3-phosphate 3-phosphatidyltransferase (PGS1, YCL004W, P25578); Phosphatidate cytidylyltransferase (CDS1, YBR029C, P38221); Cardiolipin synthase (CRD1, YDL142C, Q07560); Lipase 5 (TGL5, YOR081C, Q12043); Lipase 4 (TGL4, YKR089C, P36165); Phosphatidylglycerophosphatase GEP4, mitochondrial (GEP4, YHR100C, P38812); Taz1p (N1NWI7); Cld1p (N1P9W4); Mitochondrial distribution and morphology protein 35 (MDM35, YKL053C-A, O60200); Mitochondrial distribution and morphology protein 10 (MDM10, YAL010C, P18409); Maintenance of mitochondrial morphology protein 1 (MMM1, YLL006W, P41800); Mitochondrial distribution and morphology protein 34 (MDM34, YGL219C, P53083); Phosphatidate cytidylyltransferase, mitochondrial (TAM41, YGR046W, P53230); Protein UPS1, mitochondrial (UPS1, YLR193C, Q05776); Lysophosphatidic acid:oleoyl-CoA acyltransferase 1 (LOA1, YPR139C, Q06508); Mitochondrial distribution and morphology protein 12 (MDM12, YOL009C, Q92328)

## Metabolites
Coenzyme A; Glycerol 3-phosphate; Pyrophosphate; LPA(16:0/0:0); Cytidine triphosphate; Palmityl-CoA; Dihydroxyacetone phosphate; Cytidine monophosphate; NADPH; NADP; hexadec-2-enoyl-CoA; palmitoyl-CoA; hydron; water; phosphate; PA(16:0/16:1(9Z)); CL(14:1(9Z)/14:1(9Z)/18:1(11Z)/20:1(13Z)); 1-MLCL(0:0/16:0/16:0/16:0); 2-MLCL(16:0/16:0/16:0/0:0); CDP-DG(14:1(9Z)/14:1(9Z)); CDP-DG(18:1(11Z)/20:1(13Z)); PA(14:1(9Z)/14:1(9Z)); PGP(16:0/16:0); PG(16:0/16:0); Glycerone phosphate